# Cardiolipin Biosynthesis CL(18:1(9Z)/14:0/20:4(5Z,8Z,11Z,14Z)/14:0) (SMP0213969)

Organism: Homo sapiens
Category: Metabolite Pathway / Metabolic

## Summary
Cardiolipin (CL) is an important component of the inner mitochondrial membrane where it constitutes about 20% of the total lipid composition. It is essential for the optimal function of numerous enzymes that are involved in mitochondrial energy metabolism (Wikipedia). Cardiolipin biosynthesis occurs mainly in the mitochondria, but there also exists an alternative synthesis route for CDP-diacylglycerol that takes place in the endoplasmic reticulum. This second route may supplement this pathway. All membrane-localized enzymes are coloured dark green in the image. First, dihydroxyacetone phosphate (or glycerone phosphate) from glycolysis is used by the cytosolic enzyme glycerol-3-phosphate dehydrogenase [NAD(+)] to synthesize sn-glycerol 3-phosphate. Second, the mitochondrial outer membrane enzyme glycerol-3-phosphate acyltransferase esterifies an acyl-group to the sn-1 position of sn-glycerol 3-phosphate to form 1-acyl-sn-glycerol 3-phosphate (lysophosphatidic acid or LPA). Third, the enzyme 1-acyl-sn-glycerol-3-phosphate acyltransferase converts LPA into phosphatidic acid (PA or 1,2-diacyl-sn-glycerol 3-phosphate) by esterifying an acyl-group to the sn-2 position of the glycerol backbone. PA is then transferred to the inner mitochondrial membrane to continue cardiolipin synthesis. Fourth, magnesium-dependent phosphatidate cytidylyltransferase catalyzes the conversion of PA into CDP-diacylglycerol. Fifth, CDP-diacylglycerol--glycerol-3-phosphate 3-phosphatidyltransferase synthesizes phosphatidylglycerophosphate (PGP). Sixth, phosphatidylglycerophosphatase and protein-tyrosine phosphatase dephosphorylates PGP to form phosphatidylglycerol (PG). Last, cardiolipin synthase catalyzes the synthesis of cardiolipin by transferring a phosphatidyl group from a second CDP-diacylglycerol to PG. It requires a divalent metal cation cofactor.

## Proteins
Glycerol-3-phosphate dehydrogenase [NAD(+)], cytoplasmic (GPD1, P21695); 1-Acyl-sn-glycerol-3-phosphate acyltransferase epsilon (AGPAT5, Q9NUQ2); Phosphatidate cytidylyltransferase 2 (CDS2, O95674); CDP-diacylglycerol--glycerol-3-phosphate 3-phosphatidyltransferase, mitochondrial (PGS1, Q32NB8); Phosphatidylglycerophosphatase and protein-tyrosine phosphatase 1 (PTPMT1, Q8WUK0); Cardiolipin synthase (CRLS1, Q9UJA2); Glycerol-3-phosphate acyltransferase

## Genes in the diagram
GPAM

## Metabolites
CDP-DG(18:1(9Z)/14:0); Coenzyme A; Cytidine monophosphate; Cytidine triphosphate; Dihydroxyacetone phosphate; Glycerol 3-phosphate; Hydrogen Ion; LysoPA(18:1(9Z)/0:0); NAD; NADH; Oleoyl-CoA; PA(18:1(9Z)/14:0); PG(16:0/16:0); PGP(18:1(9Z)/14:0); Phosphate; Pyrophosphate; Tetradecanoyl-CoA ; Water

## Reactions among these elements
1. Dihydroxyacetone phosphate + NADH => Glycerol 3-phosphate + NAD; catalyst: Glycerol-3-phosphate dehydrogenase [NAD(+)], cytoplasmic (GPD1)
2. Oleoyl-CoA + Glycerol 3-phosphate => Coenzyme A + LysoPA(18:1(9Z)/0:0); catalyst: Glycerol-3-phosphate acyltransferase (GPAM), glycerol-3-phosphate acyltransferase

## References
PMID 16678169, PMID 21173190, PMID 22409430, PMID 16460752, PMID 24549054, PMID 7772607, PMID 14702039, PMID 17974005